Pentose phosphate pathway in an organism or community that the file does not name
Subsystem of N_pharaonis_iOG654 (ankueken/SCC), a genome-scale metabolic model of an organism or community that the file does not name. It holds 37 reactions and 10 genes.
The model file names no subsystems; reactions are grouped by the subsystem or pathway that their identifiers have in BiGG, VMH, KEGG or MetaCyc, so a group may be only a fragment of its pathway.

- 2-Deoxy-D-ribose 1-phosphate + Enzyme_GPR_553 -> Enzyme_GPR_553_complex. 5.4.2.7_k1, encoded by Empty_grRule_7.
- Enzyme_GPR_553_complex -> 2-Deoxy-D-ribose 1-phosphate + Enzyme_GPR_553. 5.4.2.7_k1, encoded by Empty_grRule_7.
- 2-Deoxy-D-ribose 5-phosphate + Enzyme_GPR_553 -> Enzyme_GPR_553_complex. 5.4.2.7_k2, encoded by Empty_grRule_7.
- Enzyme_GPR_553_complex -> 2-Deoxy-D-ribose 5-phosphate + Enzyme_GPR_553. 5.4.2.7_k2, encoded by Empty_grRule_7.
- 2-Deoxy-D-ribose 5-phosphate + Enzyme_GPR_294 -> Enzyme_GPR_294_complex. 2-Deoxy-D-ribose-5-phosphate acetaldehyde-lyase_k1, encoded by Empty_grRule_363.
- Enzyme_GPR_294_complex -> 2-Deoxy-D-ribose 5-phosphate + Enzyme_GPR_294. 2-Deoxy-D-ribose-5-phosphate acetaldehyde-lyase_k1, encoded by Empty_grRule_363.
- D-Glyceraldehyde 3-phosphate + Acetaldehyde + Enzyme_GPR_294 -> Enzyme_GPR_294_complex. 2-Deoxy-D-ribose-5-phosphate acetaldehyde-lyase_k2, encoded by Empty_grRule_363.
- Enzyme_GPR_294_complex -> D-Glyceraldehyde 3-phosphate + Acetaldehyde + Enzyme_GPR_294. 2-Deoxy-D-ribose-5-phosphate acetaldehyde-lyase_k2, encoded by Empty_grRule_363.
- D-Gluconic acid + ATP + Enzyme_GPR_242 -> Enzyme_GPR_242_complex. ATP:D-Gluconate 6-phosphotransferase_k1, encoded by Empty_grRule_316.
- Enzyme_GPR_242_complex -> D-Gluconic acid + ATP + Enzyme_GPR_242. ATP:D-Gluconate 6-phosphotransferase_k1, encoded by Empty_grRule_316.
- D-Gluconic acid + H+ + Enzyme_GPR_514 -> Enzyme_GPR_514_complex. D-Glucono-1,5-lactone lactonohydrolase_k2, encoded by Empty_grRule_561.
- Enzyme_GPR_514_complex -> H2O + D-Glucono-1,5-lactone + Enzyme_GPR_514. D-Glucono-1,5-lactone lactonohydrolase_k1, encoded by Empty_grRule_561.
- H2O + D-Glucono-1,5-lactone + Enzyme_GPR_514 -> Enzyme_GPR_514_complex. D-Glucono-1,5-lactone lactonohydrolase_k1, encoded by Empty_grRule_561.
- Enzyme_GPR_514_complex -> D-Gluconic acid + H+ + Enzyme_GPR_514. D-Glucono-1,5-lactone lactonohydrolase_k2, encoded by Empty_grRule_561.
- Enzyme_GPR_242_complex -> ADP + 6-Phospho-D-gluconate + H+ + Enzyme_GPR_242. ATP:D-Gluconate 6-phosphotransferase_k2, encoded by Empty_grRule_316.
- NADP+ + 6-Phospho-D-gluconate + Enzyme_GPR_483 -> Enzyme_GPR_483_complex. 6-Phospho-D-gluconate:NADP+ 2-oxidoreductase (decarboxylating)_k1, encoded by Empty_grRule_533.
- Enzyme_GPR_483_complex -> NADP+ + 6-Phospho-D-gluconate + Enzyme_GPR_483. 6-Phospho-D-gluconate:NADP+ 2-oxidoreductase (decarboxylating)_k1, encoded by Empty_grRule_533.
- Enzyme_GPR_483_complex -> CO2 + NADPH + D-Ribulose 5-phosphate + Enzyme_GPR_483. 6-Phospho-D-gluconate:NADP+ 2-oxidoreductase (decarboxylating)_k2, encoded by Empty_grRule_533.
- D-Ribulose 5-phosphate + Enzyme_GPR_289 -> Enzyme_GPR_289_complex. D-Ribose-5-phosphate ketol-isomerase_k2, encoded by Empty_grRule_359.
- Enzyme_GPR_289_complex -> D-Ribose 5-phosphate + Enzyme_GPR_289. D-Ribose-5-phosphate ketol-isomerase_k1, encoded by Empty_grRule_359.
- D-Ribose 5-phosphate + Enzyme_GPR_288 -> Enzyme_GPR_288_complex. D-Ribose 1,5-phosphomutase_k2, encoded by Empty_grRule_358.
- Enzyme_GPR_288_complex -> D-Ribose 1-phosphate + Enzyme_GPR_288. D-Ribose 1,5-phosphomutase_k1, encoded by Empty_grRule_358.
- D-Ribose 1-phosphate + Enzyme_GPR_288 -> Enzyme_GPR_288_complex. D-Ribose 1,5-phosphomutase_k1, encoded by Empty_grRule_358.
- Enzyme_GPR_288_complex -> D-Ribose 5-phosphate + Enzyme_GPR_288. D-Ribose 1,5-phosphomutase_k2, encoded by Empty_grRule_358.
- D-Ribose 5-phosphate + Enzyme_GPR_289 -> Enzyme_GPR_289_complex. D-Ribose-5-phosphate ketol-isomerase_k1, encoded by Empty_grRule_359.
- Enzyme_GPR_289_complex -> D-Ribulose 5-phosphate + Enzyme_GPR_289. D-Ribose-5-phosphate ketol-isomerase_k2, encoded by Empty_grRule_359.
- D-Ribose 5-phosphate + ATP + Enzyme_GPR_293 -> Enzyme_GPR_293_complex. ATP:D-ribose-5-phosphate pyrophosphotransferase_k1, encoded by Empty_grRule_362.
- Enzyme_GPR_293_complex -> D-Ribose 5-phosphate + ATP + Enzyme_GPR_293. ATP:D-ribose-5-phosphate pyrophosphotransferase_k1, encoded by Empty_grRule_362.
- 5-Phospho-alpha-D-ribose 1-diphosphate + AMP + H+ + Enzyme_GPR_293 -> Enzyme_GPR_293_complex. ATP:D-ribose-5-phosphate pyrophosphotransferase_k2, encoded by Empty_grRule_362.
- Enzyme_GPR_293_complex -> 5-Phospho-alpha-D-ribose 1-diphosphate + AMP + H+ + Enzyme_GPR_293. ATP:D-ribose-5-phosphate pyrophosphotransferase_k2, encoded by Empty_grRule_362.
- 5-Phospho-alpha-D-ribose 1-diphosphate + ADP + Enzyme_GPR_450 -> Enzyme_GPR_450_complex. 2.7.4.23_k2, encoded by Empty_grRule_503.
- Enzyme_GPR_450_complex -> ATP + D-Ribose 1,5-bisphosphate + Enzyme_GPR_450. 2.7.4.23_k1, encoded by Empty_grRule_503.
- ATP + D-Ribose 1,5-bisphosphate + Enzyme_GPR_450 -> Enzyme_GPR_450_complex. 2.7.4.23_k1, encoded by Empty_grRule_503.
- Enzyme_GPR_450_complex -> 5-Phospho-alpha-D-ribose 1-diphosphate + ADP + Enzyme_GPR_450. 2.7.4.23_k2, encoded by Empty_grRule_503.
- D-Ribose + ATP + Enzyme_GPR_291 -> Enzyme_GPR_291_complex. ATP:D-ribose 5-phosphotransferase_k1, encoded by Empty_grRule_360.
- Enzyme_GPR_291_complex -> D-Ribose + ATP + Enzyme_GPR_291. ATP:D-ribose 5-phosphotransferase_k1, encoded by Empty_grRule_360.
- Enzyme_GPR_291_complex -> D-Ribose 5-phosphate + ADP + H+ + Enzyme_GPR_291. ATP:D-ribose 5-phosphotransferase_k2, encoded by Empty_grRule_360.